Cardiolipin Biosynthesis CL(i-13:0/i-16:0/i-19:0/24:0) (SMP0569727)

Organism: Bos taurus
Category: Metabolite Pathway / Metabolic
Propagated by homology from SMP0444324

Reactions among these elements
1. Dihydroxyacetone phosphate + NADH => Glycerol 3-phosphate + NAD; catalyst: Glycerol-3-phosphate dehydrogenase [NAD(+)], cytoplasmic (GPD1)
2. Isotridecanoyl-CoA + Glycerol 3-phosphate => Coenzyme A + LysoPA(i-13:0/0:0); catalyst: Glycerol-3-phosphate acyltransferase
3. LysoPA(i-13:0/0:0) + Isohexadecanoyl-CoA => PA(i-13:0/i-16:0) + Coenzyme A; catalyst: 1-Acyl-sn-glycerol-3-phosphate acyltransferase epsilon
4. Cytidine triphosphate + PA(i-13:0/i-16:0) => Pyrophosphate + CDP-DG(i-13:0/i-16:0); catalyst: Phosphatidate cytidylyltransferase 2
5. CDP-DG(i-13:0/i-16:0) + Glycerol 3-phosphate => PGP(i-13:0/i-16:0) + Cytidine monophosphate; catalyst: CDP-diacylglycerol--glycerol-3-phosphate 3-phosphatidyltransferase, mitochondrial

Proteins
Glycerol-3-phosphate dehydrogenase [NAD(+)], cytoplasmic (GPD1, Q5EA88); Glycerol-3-phosphate dehydrogenase [NAD(+)], cytoplasmic (GPD1, Q2HJE6); Phosphatidate cytidylyltransferase 2 (CDS2, A0JNC1); CDP-diacylglycerol--glycerol-3-phosphate 3-phosphatidyltransferase, mitochondrial (PGS1, Q2KJ28); Glycerol-3-phosphate acyltransferase; 1-Acyl-sn-glycerol-3-phosphate acyltransferase epsilon; Phosphatidylglycerophosphatase and protein-tyrosine phosphatase 1; Cardiolipin synthase

Genes in the diagram
GPAM, AGPAT4, PTPMT1, CRLS1

Metabolites
CDP-DG(i-13:0/i-16:0); Coenzyme A; Cytidine monophosphate; Cytidine triphosphate; Dihydroxyacetone phosphate; Glycerol 3-phosphate; Hydrogen Ion; Isohexadecanoyl-CoA; Isotridecanoyl-CoA; LysoPA(i-13:0/0:0); NAD; NADH; PA(i-13:0/i-16:0); PG(16:0/16:0); PGP(i-13:0/i-16:0); Phosphate; Pyrophosphate; Water

Summary
Cardiolipin (CL) is an important component of the inner mitochondrial membrane where it constitutes about 20% of the total lipid composition. It is essential for the optimal function of numerous enzymes that are involved in mitochondrial energy metabolism (Wikipedia). Cardiolipin biosynthesis occurs mainly in the mitochondria, but there also exists an alternative synthesis route for CDP-diacylglycerol that takes place in the endoplasmic reticulum. This second route may supplement this pathway. All membrane-localized enzymes are coloured dark green in the image. First, dihydroxyacetone phosphate (or glycerone phosphate) from glycolysis is used by the cytosolic enzyme glycerol-3-phosphate dehydrogenase [NAD(+)] to synthesize sn-glycerol 3-phosphate. Second, the mitochondrial outer membrane enzyme glycerol-3-phosphate acyltransferase esterifies an acyl-group to the sn-1 position of sn-glycerol 3-phosphate to form 1-acyl-sn-glycerol 3-phosphate (lysophosphatidic acid or LPA). Third, the enzyme 1-acyl-sn-glycerol-3-phosphate acyltransferase converts LPA into phosphatidic acid (PA or 1,2-diacyl-sn-glycerol 3-phosphate) by esterifying an acyl-group to the sn-2 position of the glycerol backbone. PA is then transferred to the inner mitochondrial membrane to continue cardiolipin synthesis. Fourth, magnesium-dependent phosphatidate cytidylyltransferase catalyzes the conversion of PA into CDP-diacylglycerol. Fifth, CDP-diacylglycerol--glycerol-3-phosphate 3-phosphatidyltransferase synthesizes phosphatidylglycerophosphate (PGP). Sixth, phosphatidylglycerophosphatase and protein-tyrosine phosphatase dephosphorylates PGP to form phosphatidylglycerol (PG). Last, cardiolipin synthase catalyzes the synthesis of cardiolipin by transferring a phosphatidyl group from a second CDP-diacylglycerol to PG. It requires a divalent metal cation cofactor.

References
PMID 16305752, PMID 16276094, PMID 19393038